Bile acid metabolism in Klebsiella pneumoniae G5 2
Subsystem of AGORA2 Klebsiella pneumoniae G5 2, a genome-scale metabolic model of Klebsiella pneumoniae G5 2, version 2.01. It holds 3 reactions and 5 genes.
Reactions are grouped by the subsystem they have in other AGORA2 strains.

1. Glycodeoxycholate hydrolysis by bile salt hydrolase (EC 3.5.1.24), periplasmatic (GDCABSHepp)
   Glycodeoxycholic Acid + Water -> deoxycholic acid + Glycine + proton  (periplasm)

2. rxn03289 (HC01459OR)
   3alpha,7alpha,12alpha,24-Tetrahydroxy-5beta-cholestanoyl-CoA + Nicotinamide adenine dinucleotide <-> 3alpha,7alpha,12alpha-trihydroxy-24-oxo-5beta-cholestan-26-oyl-CoA(4-) + proton + Nicotinamide adenine dinucleotide - reduced  (cytoplasm)
   Genes: K689_RS0118850 or K689_RS0126150 or K689_RS0105185 or WP_004891326.1 or WP_032428273.1

3. Taurodeoxycholate hydrolysis by bile salt hydrolase (EC 3.5.1.24), periplasmatic (TDCABSHepp)
   Water + Taurodeoxycholic acid -> deoxycholic acid + Taurine  (periplasm)

Genes: K689_RS0118850, K689_RS0126150, K689_RS0105185, WP_004891326.1, WP_032428273.1